Pantothenate and CoA biosynthesis in Fusobacterium mortiferum ATCC 9817
Subsystem of 469616.30 (emmamglass/Bacterial_Pathogens_GENRE_Database), a genome-scale metabolic model of Fusobacterium mortiferum ATCC 9817. It holds 13 reactions and 14 genes.
The model file names no subsystems; reactions are grouped by the subsystem or pathway that their identifiers have in BiGG, VMH, KEGG or MetaCyc, so a group may be only a fragment of its pathway.
Gene identifiers with a prefix, such as nci:NCTC10296_00707, appear to be sequence matches in KEGG and can belong to other species.

reaction | equation | compartment | EC | gene rule | PMID
CoA:apo-[acyl-carrier-protein] pantetheinephosphotransferase | apo-ACP + CoA ⇌ Adenosine 3-5-bisphosphate + ACP | cytosol | 2.7.8.-, 2.7.8.7 | nci:NCTC10296_00707 or fmo:C4N19_06895 | -
Acetolactate Synthase | 2 Pyruvate + H+ → CO2 + ALCTT | cytosol | 2.2.1.6 | fhw:RN87_01990 or fmo:C4N19_11230 or rub:GBA63_11955 | -
2,3-Dihydroxy-3-Methylbutanoate:Nadp+ Oxidoreductase (Isomerizing) | ALCTT + NADPH + H+ ⇌ 2,3-Dihydroxy-isovalerate + NADP | cytosol | 1.1.1.86 | fmo:C4N19_11220 | -
2,3-Dihydroxy-3-methylbutanoate hydro-lyase | 2,3-Dihydroxy-isovalerate → H2O + 3-Methyl-2-oxobutanoate | cytosol | 4.2.1.9 | fmo:C4N19_11235 or fmo:C4N19_05730 | -
(R)-Pantoate:NADP+ 2-oxidoreductase | Pantoate + NADP ⇌ 2-Dehydropantoate + NADPH + H+ | cytosol | 1.1.1.169 | sdz:Asd1617_00381 | -
ATP:pantothenate 4'-phosphotransferase | Pantetheine + ATP ⇌ Phosphopantetheine + ADP + H+ | cytosol | 2.7.1.33, 2.7.1.34 | fmo:C4N19_11530 | -
Pantetheine-Phosphate Adenylyltransferase | Phosphopantetheine + ATP → Dephospho-CoA + PPi | cytosol | 2.7.7.3 | fmo:C4N19_04110 | -
Dephospho-CoA nucleotidohydrolase | H2O + Dephospho-CoA ⇌ AMP + 2 H+ + Phosphopantetheine | cytosol | 3.6.1.9 | nah:F5544_28270 | -
Dephospho-Coa Kinase | ATP + Dephospho-CoA → ADP + CoA + H+ | cytosol | 2.7.1.24 | fmo:C4N19_00485 | -
ATP:pantothenate 4'-phosphotransferase | PAN + ATP ⇌ ADP + H+ + 4-phosphopantothenate | cytosol | 2.7.1.33 | fmo:C4N19_11530 | -
(R)-4'-Phosphopantothenate:L-Cysteine Ligase | 4-phosphopantothenate + CTP + L-Cysteine → PPi + CMP + 2 H+ + (R)-4'-Phosphopantothenoyl-L-cysteine | cytosol | 6.3.2.5 | fmo:C4N19_10430 | -
N-[(R)-4'-Phosphopantothenoyl]-L-cysteine carboxy-lyase | (R)-4'-Phosphopantothenoyl-L-cysteine + H+ → CO2 + Phosphopantetheine | cytosol | 4.1.1.36 | fmo:C4N19_10430 | -
ATP:pantothenate 4'-phosphotransferase | N-Pantothenoylcysteine + ATP ⇌ ADP + H+ + (R)-4'-Phosphopantothenoyl-L-cysteine | cytosol | 2.7.1.33 | fmo:C4N19_11530 | -

Genes: nci:NCTC10296_00707, fmo:C4N19_06895, fmo:C4N19_11220, fmo:C4N19_04110, fmo:C4N19_10430, fmo:C4N19_11235, fmo:C4N19_05730, fhw:RN87_01990, fmo:C4N19_11230, rub:GBA63_11955, nah:F5544_28270, sdz:Asd1617_00381, fmo:C4N19_11530, fmo:C4N19_00485